A KEGG organism pathway
Organism: Nitratidesulfovibrio vulgaris RCH1 (Prokaryotes > Bacteria > Thermodesulfobacteriota > Nitratidesulfovibrio)
The steps and any description are KEGG's general ones. This genome's genes are matched to them by orthology.

Reaction sequence 1
Step 1: D-Glucose 1-phosphate => dTDP-glucose. dTTP + D-Glucose 1-phosphate <=> Diphosphate + dTDP-glucose (R02328, EC 2.7.7.24). Catalysed by glucose-1-phosphate thymidylyltransferase: Deval_0855.
Step 2: dTDP-glucose => dTDP-4-oxo-6-deoxy-D-glucose. dTDP-glucose <=> dTDP-4-oxo-6-deoxy-D-glucose + H2O (R06513, EC 4.2.1.46). Catalysed by dTDP-glucose 4,6-dehydratase: Deval_1259.
Step 3: dTDP-4-oxo-6-deoxy-D-glucose <=> dTDP-4-dehydro-beta-L-rhamnose (R06514, EC 5.1.3.13). Catalysed by dTDP-4-dehydrorhamnose 3,5-epimerase: Deval_0641, Deval_0102.
Step 4: dTDP-4-dehydro-beta-L-rhamnose => dTDP-L-rhamnose. dTDP-L-rhamnose + NADP+ <=> dTDP-4-dehydro-beta-L-rhamnose + NADPH + H+ (R02777, EC 1.1.1.133). Catalysed by dTDP-4-dehydrorhamnose reductase: Deval_1258.

Further reactions
- D-Glucose 1-phosphate <=> D-Glucose 6-phosphate (R08639, EC 5.4.2.2). Catalysed by phosphoglucomutase: Deval_1859; phosphomannomutase / phosphoglucomutase: Deval_0629.
- 1D-myo-Inositol 3-phosphate => myo-Inositol. 1D-myo-Inositol 3-phosphate + H2O <=> myo-Inositol + Orthophosphate (R01187, EC 3.1.3.25). Catalysed by myo-inositol-1(or 4)-monophosphatase: Deval_1612.
- D-Glucose => D-Glucose 6-phosphate. ATP + D-Glucose <=> ADP + D-Glucose 6-phosphate (R00299, EC 2.7.1.2). Catalysed by glucokinase: Deval_0954.

Compounds on the reference map, across all species
D-Glucose; D-Glucose 6-phosphate; D-Glucose 1-phosphate; myo-Inositol; Streptomycin; dTDP-4-dehydro-beta-L-rhamnose; 2,4,6/3,5-Pentahydroxycyclohexanone; dTDP-glucose; Streptidine 6-phosphate; Streptomycin 6-phosphate; 1-Amino-1-deoxy-scyllo-inositol; Dihydrostreptomycin 6-phosphate; 1-Amino-1-deoxy-scyllo-inositol 4-phosphate; 1-Guanidino-1-deoxy-scyllo-inositol 4-phosphate; 1D-1-Guanidino-3-amino-1,3-dideoxy-scyllo-inositol; dTDP-L-rhamnose; dTDP-L-dihydrostreptose; 1D-myo-Inositol 3-phosphate; 1-Guanidino-1-deoxy-scyllo-inositol; 1D-1-Guanidino-1-deoxy-3-dehydro-scyllo-inositol; O-(1->4)-alpha-L-Dihydrostreptosyl-streptidine 6-phosphate; NDP-N-methyl-L-glucosamine; N1-Amidinostreptamine 6-phosphate; dTDP-4-oxo-6-deoxy-D-glucose

Name of this pathway: Streptomycin biosynthesis - Nitratidesulfovibrio vulgaris RCH1
KEGG pathway dvg00521
Class: Metabolism > Biosynthesis of other secondary metabolites

Streptomycin is an aminocyclitol-aminoglycoside antibiotic produced by Streptomyces griseus. Streptomycin consists of aminocyclitol (streptidine), 6-deoxyhexose (streptose), and N-methyl-L-glucosamine moieties, which are formed by independent biosynthetic pathways. All of the moieties are derived from D-glucose. The streptidine moiety is synthesized via myo-inositol, which is then oxidized at C-1 and transaminated to give scyllo-inosamine. After phosphorylation, the compound is transamidinated by arginine. The same procedure is repeated at the C-3 position. The streptose moiety is made from D-glucose via a dTDP-glucose pathway. The exact biosynthetic route for the N-methyl-L-glucosamine moiety is unknown, though the biosynthetic gene cluster have been proposed.

Modules complete in this genome
- dTDP-L-Rha biosynthesis, Glc-1P => dTDP-L-Rha (M00793)

Related pathways
- Polyketide sugar unit biosynthesis
